Fructose and mannose metabolism in Secundilactobacillus collinoides DSM 20515 = JCM 1123
Subsystem of Lactobacillus collinoides DSM 20515 = JCM 1123 (Tjmoutinho/Lactobacillus), a genome-scale metabolic model of Secundilactobacillus collinoides DSM 20515 = JCM 1123. It holds 5 reactions and 6 genes.
The model file names no subsystems; reactions are grouped by the subsystem or pathway that their identifiers have in BiGG, VMH, KEGG or MetaCyc, so a group may be only a fragment of its pathway.

1. ATP:D-glyceraldehyde 3-phosphotransferase (rxn00780_c), EC 2.7.1.28
   ATP + D-Glyceraldehyde <=> ADP + H+ + Glyceraldehyde3-phosphate  (cytosol)
   Genes: 1423733_._4_._peg_._3201 or 1423733_._4_._peg_._467

2. D-Glucitol:NAD+ 2-oxidoreductase (rxn00634_c), EC 1.1.1.124, 1.1.1.138, 1.1.1.14
   NAD + Sorbitol <=> NADH + H+ + D-Fructose  (cytosol)
   Genes: 1423733_._4_._peg_._2931

3. ATP:D-fructose 1-phosphotransferase (rxn00627_c), EC 2.7.1.3
   ATP + D-Fructose <=> ADP + H+ + D-fructose-1-phosphate  (cytosol)
   Genes: 1423733_._4_._peg_._50

4. ATP:D-fructose-1-phosphate 6-phosphotransferase (rxn01492_c), EC 2.7.1.56
   ATP + D-fructose-1-phosphate <=> ADP + H+ + D-fructose-1,6-bisphosphate  (cytosol)
   Genes: 1423733_._4_._peg_._1970

5. L-Rhamnulose-1-phosphate lactaldehyde-lyase (rxn01621_c), EC 4.1.2.19
   L-Rhamnulose 1-phosphate <=> Glycerone-phosphate + L-Lactaldehyde  (cytosol)
   Genes: 1423733_._4_._peg_._3027